SRR9222355.asm1 (Gibbons-Lab/2021_microbiome_course_data): Alternate Carbon and Nitrogen source, Amines and Polyamines Metabolism
Organism: an organism or community that the file does not name
6 reactions and 2 genes.
The model file names no subsystems; reactions are grouped by the subsystem or pathway that their identifiers have in BiGG, VMH, KEGG or MetaCyc, so a group may be only a fragment of its pathway.

1. CHOLINE-SULFATASE-RXN (CHOLSH), EC 3.1.6.6
   Choline sulfate + H2O => Choline + H+ + Sulfate  (cytosol)
   Genes: k79_57_8
   Rhea 20820, 20821; KEGG R01028; MetaNetX MNXR96704

2. Creatinase (CREAT)
   Creatine cytosol + H2O => Sarcosine + Urea  (cytosol)
   Genes: k79_57_37

3. Carnitine 3 dehydrogenase (CRNDH)
   L-Carnitine + NAD+ => 3 dehydrocarnitine + H+ + NADH  (cytosol)

4. 3 oxoacid CoA transferase  Succinyl CoA dehydrocarnitine (OCOAT4)
   3 dehydrocarnitine + Succinyl-CoA => 3 dehydrocarnitine coenzyme A + Succinate  (cytosol)

5. Glycine betaine CoA C acetyltransferase (GLYBACT1r)
   CoA + 3 dehydrocarnitine coenzyme A <=> Acetyl-CoA + Glycine betaine coenzyme A  (cytosol)

6. Glycine betaine CoA thioesterase (GLYBCOAT)
   Glycine betaine coenzyme A + H2O => CoA + Glycine betaine + H+  (cytosol)

Genes: k79_57_8, k79_57_37